A KEGG organism pathway
Organism: Shewanella loihica (Prokaryotes > Bacteria > other Gammaproteobacteria > Shewanella) (part 2 of 8)
Projected from a reference pathway through KEGG orthologs, so not all of it need apply to this organism.

[Reaction sequence 6]
8. (R)-3-Hydroxy-3-methyl-2-oxopentanoate => (R)-2,3-Dihydroxy-3-methylpentanoate. (R)-2,3-Dihydroxy-3-methylpentanoate + NADP+ <=> (R)-3-Hydroxy-3-methyl-2-oxopentanoate + NADPH + H+ (R05068, EC 1.1.1.86). Catalysed by ketol-acid reductoisomerase: Shew_0288.
9. (R)-2,3-Dihydroxy-3-methylpentanoate <=> (S)-3-Methyl-2-oxopentanoic acid. (R)-2,3-Dihydroxy-3-methylpentanoate <=> (S)-3-Methyl-2-oxopentanoic acid + H2O (R05070, EC 4.2.1.9). Catalysed by dihydroxy-acid dehydratase: Shew_0292.
10. (S)-3-Methyl-2-oxopentanoic acid <=> L-Isoleucine. L-Isoleucine + 2-Oxoglutarate <=> (S)-3-Methyl-2-oxopentanoic acid + L-Glutamate (R02199, EC 2.6.1.42). Catalysed by branched-chain amino acid aminotransferase: Shew_0278, Shew_0291.

[Reaction sequence 7]
1. 5-Phospho-alpha-D-ribose 1-diphosphate + L-Glutamine <=> 5-Phosphoribosylamine. 5-Phosphoribosylamine + Diphosphate + L-Glutamate <=> L-Glutamine + 5-Phospho-alpha-D-ribose 1-diphosphate + H2O (R01072, EC 2.4.2.14). Catalysed by amidophosphoribosyltransferase: Shew_2302.
2. 5-Phosphoribosylamine <=> 5'-Phosphoribosylglycinamide. ATP + 5-Phosphoribosylamine + Glycine <=> ADP + Orthophosphate + 5'-Phosphoribosylglycinamide (R04144, EC 6.3.4.13). Catalysed by phosphoribosylamine---glycine ligase: Shew_3413.
3. 5'-Phosphoribosylglycinamide <=> 5'-Phosphoribosyl-N-formylglycinamide. 10-Formyltetrahydrofolate + 5'-Phosphoribosylglycinamide <=> Tetrahydrofolate + 5'-Phosphoribosyl-N-formylglycinamide (R04325, EC 2.1.2.2). Catalysed by phosphoribosylglycinamide formyltransferase 1: Shew_1512.
4. 5'-Phosphoribosyl-N-formylglycinamide <=> 2-(Formamido)-N1-(5'-phosphoribosyl)acetamidine. ATP + 5'-Phosphoribosyl-N-formylglycinamide + L-Glutamine + H2O <=> ADP + Orthophosphate + 2-(Formamido)-N1-(5'-phosphoribosyl)acetamidine + L-Glutamate (R04463, EC 6.3.5.3). Catalysed by phosphoribosylformylglycinamidine synthase: Shew_1301.
5. 2-(Formamido)-N1-(5'-phosphoribosyl)acetamidine <=> Aminoimidazole ribotide. ATP + 2-(Formamido)-N1-(5'-phosphoribosyl)acetamidine <=> ADP + Orthophosphate + Aminoimidazole ribotide (R04208, EC 6.3.3.1). Catalysed by phosphoribosylformylglycinamidine cyclo-ligase: Shew_1513.
6. Aminoimidazole ribotide <=> 5-Carboxyamino-1-(5-phospho-D-ribosyl)imidazole. ATP + Aminoimidazole ribotide + HCO3- <=> ADP + Orthophosphate + 5-Carboxyamino-1-(5-phospho-D-ribosyl)imidazole (R07404, EC 6.3.4.18). Catalysed by 5-(carboxyamino)imidazole ribonucleotide synthase: Shew_1249.
7. 5-Carboxyamino-1-(5-phospho-D-ribosyl)imidazole <=> 1-(5-Phospho-D-ribosyl)-5-amino-4-imidazolecarboxylate (R07405, EC 5.4.99.18). Catalysed by 5-(carboxyamino)imidazole ribonucleotide mutase: Shew_1230, Shew_1248.
8. 1-(5-Phospho-D-ribosyl)-5-amino-4-imidazolecarboxylate <=> 1-(5'-Phosphoribosyl)-5-amino-4-(N-succinocarboxamide)-imidazole. ATP + 1-(5-Phospho-D-ribosyl)-5-amino-4-imidazolecarboxylate + L-Aspartate <=> ADP + Orthophosphate + 1-(5'-Phosphoribosyl)-5-amino-4-(N-succinocarboxamide)-imidazole (R04591, EC 6.3.2.6). Catalysed by phosphoribosylaminoimidazole-succinocarboxamide synthase: Shew_2211.
9. 1-(5'-Phosphoribosyl)-5-amino-4-(N-succinocarboxamide)-imidazole <=> 1-(5'-Phosphoribosyl)-5-amino-4-imidazolecarboxamide. 1-(5'-Phosphoribosyl)-5-amino-4-(N-succinocarboxamide)-imidazole <=> Fumarate + 1-(5'-Phosphoribosyl)-5-amino-4-imidazolecarboxamide (R04559, EC 4.3.2.2). Catalysed by adenylosuccinate lyase: Shew_1558.
10. 1-(5'-Phosphoribosyl)-5-amino-4-imidazolecarboxamide <=> 1-(5'-Phosphoribosyl)-5-formamido-4-imidazolecarboxamide. 10-Formyltetrahydrofolate + 1-(5'-Phosphoribosyl)-5-amino-4-imidazolecarboxamide <=> Tetrahydrofolate + 1-(5'-Phosphoribosyl)-5-formamido-4-imidazolecarboxamide (R04560, EC 2.1.2.3). Catalysed by phosphoribosylaminoimidazolecarboxamide formyltransferase / IMP cyclohydrolase: Shew_3412.
11. 1-(5'-Phosphoribosyl)-5-formamido-4-imidazolecarboxamide <=> IMP. IMP + H2O <=> 1-(5'-Phosphoribosyl)-5-formamido-4-imidazolecarboxamide (R01127, EC 3.5.4.10). Catalysed by phosphoribosylaminoimidazolecarboxamide formyltransferase / IMP cyclohydrolase: Shew_3412.

[Reaction sequence 8]
1. L-Glutamate <=> L-Glutamyl-tRNA(Glu). tRNA(Glu) + L-Glutamate + ATP <=> L-Glutamyl-tRNA(Glu) + Diphosphate + AMP (R05578, EC 6.1.1.17). Catalysed by glutamyl-tRNA synthetase: Shew_1449.
2. L-Glutamyl-tRNA(Glu) <=> (S)-4-Amino-5-oxopentanoate. L-Glutamyl-tRNA(Glu) + NADPH + H+ <=> (S)-4-Amino-5-oxopentanoate + tRNA(Glu) + NADP+ (R04109, EC 1.2.1.70). Catalysed by glutamyl-tRNA reductase: Shew_2913.
3. (S)-4-Amino-5-oxopentanoate <=> 5-Aminolevulinate. 5-Aminolevulinate <=> (S)-4-Amino-5-oxopentanoate (R02272, EC 5.4.3.8). Catalysed by glutamate-1-semialdehyde 2,1-aminomutase: Shew_1012.
4. 5-Aminolevulinate <=> Porphobilinogen. 2 5-Aminolevulinate <=> Porphobilinogen + 2 H2O (R00036, EC 4.2.1.24). Catalysed by porphobilinogen synthase: Shew_3382.
5. Porphobilinogen <=> Hydroxymethylbilane. 4 Porphobilinogen + H2O <=> Hydroxymethylbilane + 4 Ammonia (R00084, EC 2.5.1.61). Catalysed by hydroxymethylbilane synthase: Shew_0318.
6. Hydroxymethylbilane <=> Uroporphyrinogen III. Hydroxymethylbilane <=> Uroporphyrinogen III + H2O (R03165, EC 4.2.1.75). Catalysed by uroporphyrinogen-III synthase: Shew_0317.
7. Uroporphyrinogen III <=> Coproporphyrinogen III. Uroporphyrinogen III <=> Coproporphyrinogen III + 4 CO2 (R03197, EC 4.1.1.37). Catalysed by uroporphyrinogen decarboxylase: Shew_3422.
8. Coproporphyrinogen III <=> Protoporphyrinogen IX. Coproporphyrinogen III + Oxygen <=> Protoporphyrinogen IX + 2 CO2 + 2 H2O (R03220, EC 1.3.3.3). Catalysed by coproporphyrinogen III oxidase: Shew_3729. Alternatively: Coproporphyrinogen III + 2 S-Adenosyl-L-methionine <=> Protoporphyrinogen IX + 2 CO2 + 2 L-Methionine + 2 5'-Deoxyadenosine (R06895, EC 1.3.98.3). Catalysed by oxygen-independent coproporphyrinogen III oxidase: Shew_3720.
9. Protoporphyrinogen IX <=> Protoporphyrin. Protoporphyrinogen IX + 3 Quinone <=> Protoporphyrin + 3 Hydroquinone (R09489, EC 1.3.5.3). Catalysed by menaquinone-dependent protoporphyrinogen oxidase: Shew_0023, Shew_0025, Shew_0678.
10. Protoporphyrin <=> Heme. Protoporphyrin + Fe2+ <=> Heme + 2 H+ (R00310, EC 4.98.1.1). Catalysed by protoporphyrin/coproporphyrin ferrochelatase: Shew_1140, Shew_2229.

[Reaction sequence 9]
1. 5-Phospho-alpha-D-ribose 1-diphosphate <=> 1-(5-Phospho-D-ribosyl)-ATP. 1-(5-Phospho-D-ribosyl)-ATP + Diphosphate <=> ATP + 5-Phospho-alpha-D-ribose 1-diphosphate (R01071, EC 2.4.2.17). Catalysed by ATP phosphoribosyltransferase: Shew_2197.
2. 1-(5-Phospho-D-ribosyl)-ATP <=> Phosphoribosyl-AMP. 1-(5-Phospho-D-ribosyl)-ATP + H2O <=> Phosphoribosyl-AMP + Diphosphate (R04035, EC 3.6.1.31). Catalysed by phosphoribosyl-AMP cyclohydrolase / phosphoribosyl-ATP pyrophosphohydrolase: Shew_2204.
3. Phosphoribosyl-AMP <=> 5-(5-Phospho-D-ribosylaminoformimino)-1-(5-phosphoribosyl)-imidazole-4-carboxamide. Phosphoribosyl-AMP + H2O <=> 5-(5-Phospho-D-ribosylaminoformimino)-1-(5-phosphoribosyl)-imidazole-4-carboxamide (R04037, EC 3.5.4.19). Catalysed by phosphoribosyl-AMP cyclohydrolase / phosphoribosyl-ATP pyrophosphohydrolase: Shew_2204.
4. 5-(5-Phospho-D-ribosylaminoformimino)-1-(5-phosphoribosyl)-imidazole-4-carboxamide <=> N-(5'-Phospho-D-1'-ribulosylformimino)-5-amino-1-(5''-phospho-D-ribosyl)-4-imidazolecarboxamide (R04640, EC 5.3.1.16). Catalysed by phosphoribosylformimino-5-aminoimidazole carboxamide ribotide isomerase: Shew_2202.
5. N-(5'-Phospho-D-1'-ribulosylformimino)-5-amino-1-(5''-phospho-D-ribosyl)-4-imidazolecarboxamide <=> D-erythro-1-(Imidazol-4-yl)glycerol 3-phosphate. N-(5'-Phospho-D-1'-ribulosylformimino)-5-amino-1-(5''-phospho-D-ribosyl)-4-imidazolecarboxamide + L-Glutamine <=> D-erythro-1-(Imidazol-4-yl)glycerol 3-phosphate + 1-(5'-Phosphoribosyl)-5-amino-4-imidazolecarboxamide + L-Glutamate (R04558, EC 4.3.2.10). Catalysed by imidazole glycerol-phosphate synthase subunit HisF: Shew_2203; imidazole glycerol-phosphate synthase subunit HisH: Shew_2201.
6. D-erythro-1-(Imidazol-4-yl)glycerol 3-phosphate <=> 3-(Imidazol-4-yl)-2-oxopropyl phosphate. D-erythro-1-(Imidazol-4-yl)glycerol 3-phosphate <=> 3-(Imidazol-4-yl)-2-oxopropyl phosphate + H2O (R03457, EC 4.2.1.19). Catalysed by imidazoleglycerol-phosphate dehydratase / histidinol-phosphatase: Shew_2200.
7. 3-(Imidazol-4-yl)-2-oxopropyl phosphate <=> L-Histidinol phosphate. L-Histidinol phosphate + 2-Oxoglutarate <=> 3-(Imidazol-4-yl)-2-oxopropyl phosphate + L-Glutamate (R03243, EC 2.6.1.9). Catalysed by histidinol-phosphate aminotransferase: Shew_2199.
8. L-Histidinol phosphate <=> L-Histidinol. L-Histidinol phosphate + H2O <=> L-Histidinol + Orthophosphate (R03013, EC 3.1.3.15). Catalysed by imidazoleglycerol-phosphate dehydratase / histidinol-phosphatase: Shew_2200.
9. L-Histidinol <=> L-Histidinal. L-Histidinol + NAD+ <=> L-Histidinal + NADH + H+ (R03012, EC 1.1.1.23). Catalysed by histidinol dehydrogenase: Shew_2198.
10. L-Histidinal <=> L-Histidine. L-Histidinal + H2O + NAD+ <=> L-Histidine + NADH + H+ (R01163, EC 1.1.1.23). Catalysed by histidinol dehydrogenase: Shew_2198.

[Reaction sequence 10]
1. UDP-N-acetyl-alpha-D-glucosamine <=> UDP-3-O-(3-hydroxytetradecanoyl)-N-acetylglucosamine. (3R)-3-Hydroxytetradecanoyl-[acyl-carrier protein] + UDP-N-acetyl-alpha-D-glucosamine <=> Acyl-carrier protein + UDP-3-O-(3-hydroxytetradecanoyl)-N-acetylglucosamine (R04567, EC 2.3.1.129). Catalysed by UDP-N-acetylglucosamine acyltransferase: Shew_2623.
2. UDP-3-O-(3-hydroxytetradecanoyl)-N-acetylglucosamine <=> UDP-3-O-(3-hydroxytetradecanoyl)-D-glucosamine. UDP-3-O-(3-hydroxytetradecanoyl)-N-acetylglucosamine + H2O <=> UDP-3-O-(3-hydroxytetradecanoyl)-D-glucosamine + Acetate (R04587, EC 3.5.1.108). Catalysed by UDP-3-O-[3-hydroxymyristoyl] N-acetylglucosamine deacetylase: Shew_3448.
3. UDP-3-O-(3-hydroxytetradecanoyl)-D-glucosamine <=> UDP-2,3-bis(3-hydroxytetradecanoyl)glucosamine. UDP-3-O-(3-hydroxytetradecanoyl)-D-glucosamine + (3R)-3-Hydroxytetradecanoyl-[acyl-carrier protein] <=> UDP-2,3-bis(3-hydroxytetradecanoyl)glucosamine + Acyl-carrier protein (R04550, EC 2.3.1.191). Catalysed by UDP-3-O-[3-hydroxymyristoyl] glucosamine N-acyltransferase: Shew_2625.
4. UDP-2,3-bis(3-hydroxytetradecanoyl)glucosamine <=> Lipid X. UDP-2,3-bis(3-hydroxytetradecanoyl)glucosamine + H2O <=> UMP + Lipid X (R04549, EC 3.6.1.54). Catalysed by UDP-2,3-diacylglucosamine hydrolase: Shew_2513.
5. UDP-2,3-bis(3-hydroxytetradecanoyl)glucosamine + Lipid X <=> Lipid A disaccharide. UDP-2,3-bis(3-hydroxytetradecanoyl)glucosamine + Lipid X <=> UDP + Lipid A disaccharide (R04606, EC 2.4.1.182). Catalysed by lipid-A-disaccharide synthase: Shew_2622.
6. Lipid A disaccharide <=> 2,3,2'3'-Tetrakis(3-hydroxytetradecanoyl)-D-glucosaminyl-1,6-beta-D-glucosamine 1,4'-bisphosphate. ATP + Lipid A disaccharide <=> ADP + 2,3,2'3'-Tetrakis(3-hydroxytetradecanoyl)-D-glucosaminyl-1,6-beta-D-glucosamine 1,4'-bisphosphate (R04657, EC 2.7.1.130). Catalysed by tetraacyldisaccharide 4'-kinase: Shew_1639.
7. 2,3,2'3'-Tetrakis(3-hydroxytetradecanoyl)-D-glucosaminyl-1,6-beta-D-glucosamine 1,4'-bisphosphate <=> 3-Deoxy-D-manno-octulosonyl-lipid IV(A). 2,3,2'3'-Tetrakis(3-hydroxytetradecanoyl)-D-glucosaminyl-1,6-beta-D-glucosamine 1,4'-bisphosphate + CMP-3-deoxy-D-manno-octulosonate <=> 3-Deoxy-D-manno-octulosonyl-lipid IV(A) + CMP (R04658, EC 2.4.99.12). Catalysed by 3-deoxy-D-manno-octulosonic-acid transferase: Shew_3707.
8. 3-Deoxy-D-manno-octulosonyl-lipid IV(A) <=> KDO2-lipid IVA. 3-Deoxy-D-manno-octulosonyl-lipid IV(A) + CMP-3-deoxy-D-manno-octulosonate <=> KDO2-lipid IVA + CMP (R05074, EC 2.4.99.13). Catalysed by 3-deoxy-D-manno-octulosonic-acid transferase: Shew_3707.
9. KDO2-lipid IVA <=> Lauroyl-KDO2-lipid IV(A). Dodecanoyl-[acyl-carrier protein] + KDO2-lipid IVA <=> Lauroyl-KDO2-lipid IV(A) + Acyl-carrier protein (R05146, EC 2.3.1.241). Catalysed by Kdo2-lipid IVA lauroyltransferase/acyltransferase: Shew_0658.
10. Lauroyl-KDO2-lipid IV(A) <=> KDO2-lipid A. Tetradecanoyl-[acp] + Lauroyl-KDO2-lipid IV(A) <=> KDO2-lipid A + Acyl-carrier protein (R05075, EC 2.3.1.243). Catalysed by lauroyl-Kdo2-lipid IVA myristoyltransferase: Shew_2213.

[Reaction sequence 11]
1. L-Aspartate <=> 4-Phospho-L-aspartate. ATP + L-Aspartate <=> ADP + 4-Phospho-L-aspartate (R00480, EC 2.7.2.4). Catalysed by aspartate kinase: Shew_0779; bifunctional aspartokinase / homoserine dehydrogenase 1: Shew_1079; bifunctional aspartokinase / homoserine dehydrogenase 2: Shew_0521.
2. 4-Phospho-L-aspartate <=> L-Aspartate 4-semialdehyde. L-Aspartate 4-semialdehyde + Orthophosphate + NADP+ <=> 4-Phospho-L-aspartate + NADPH + H+ (R02291, EC 1.2.1.11). Catalysed by aspartate-semialdehyde dehydrogenase: Shew_2308.
3. L-Aspartate 4-semialdehyde <=> (2S,4S)-4-Hydroxy-2,3,4,5-tetrahydrodipicolinate. L-Aspartate 4-semialdehyde + Pyruvate <=> (2S,4S)-4-Hydroxy-2,3,4,5-tetrahydrodipicolinate + H2O (R10147, EC 4.3.3.7). Catalysed by 4-hydroxy-tetrahydrodipicolinate synthase: Shew_1848.
4. (2S,4S)-4-Hydroxy-2,3,4,5-tetrahydrodipicolinate <=> 2,3,4,5-Tetrahydrodipicolinate. 2,3,4,5-Tetrahydrodipicolinate + NAD+ + H2O <=> (2S,4S)-4-Hydroxy-2,3,4,5-tetrahydrodipicolinate + NADH + H+ (R04198, EC 1.17.1.8). Catalysed by 4-hydroxy-tetrahydrodipicolinate reductase: Shew_2840. Alternatively: 2,3,4,5-Tetrahydrodipicolinate + NADP+ + H2O <=> (2S,4S)-4-Hydroxy-2,3,4,5-tetrahydrodipicolinate + NADPH + H+ (R04199, EC 1.17.1.8). Catalysed by 4-hydroxy-tetrahydrodipicolinate reductase: Shew_2840.
5. 2,3,4,5-Tetrahydrodipicolinate <=> N-Succinyl-2-L-amino-6-oxoheptanedioate. Succinyl-CoA + 2,3,4,5-Tetrahydrodipicolinate + H2O <=> CoA + N-Succinyl-2-L-amino-6-oxoheptanedioate (R04365, EC 2.3.1.117). Catalysed by 2,3,4,5-tetrahydropyridine-2,6-dicarboxylate N-succinyltransferase: Shew_2638.
6. N-Succinyl-2-L-amino-6-oxoheptanedioate <=> N-Succinyl-LL-2,6-diaminoheptanedioate. N-Succinyl-LL-2,6-diaminoheptanedioate + 2-Oxoglutarate <=> N-Succinyl-2-L-amino-6-oxoheptanedioate + L-Glutamate (R04475, EC 2.6.1.17). Catalysed by acetylornithine/N-succinyldiaminopimelate aminotransferase: Shew_0578.
7. N-Succinyl-LL-2,6-diaminoheptanedioate <=> LL-2,6-Diaminoheptanedioate. N-Succinyl-LL-2,6-diaminoheptanedioate + H2O <=> Succinate + LL-2,6-Diaminoheptanedioate (R02734, EC 3.5.1.18). Catalysed by succinyl-diaminopimelate desuccinylase: Shew_1862, Shew_2793.
8. LL-2,6-Diaminoheptanedioate <=> meso-2,6-Diaminoheptanedioate (R02735, EC 5.1.1.7). Catalysed by diaminopimelate epimerase: Shew_0323.
9. meso-2,6-Diaminoheptanedioate <=> L-Lysine. meso-2,6-Diaminoheptanedioate <=> L-Lysine + CO2 (R00451, EC 4.1.1.20). Catalysed by diaminopimelate decarboxylase: Shew_0322.

[Reaction sequence 12 (genes listed for only part of it)]
1. L-Aspartate <=> 4-Phospho-L-aspartate. Reaction R00480 (Shew_0779, Shew_1079, Shew_0521), as in step 1 of reaction sequence 11.
2. 4-Phospho-L-aspartate <=> L-Aspartate 4-semialdehyde. Reaction R02291 (Shew_2308), as in step 2 of reaction sequence 11.
3. L-Aspartate 4-semialdehyde <=> L-Homoserine. L-Homoserine + NAD+ <=> L-Aspartate 4-semialdehyde + NADH + H+ (R01773, EC 1.1.1.3). Catalysed by bifunctional aspartokinase / homoserine dehydrogenase 1: Shew_1079; bifunctional aspartokinase / homoserine dehydrogenase 2: Shew_0521. Alternatively: L-Homoserine + NADP+ <=> L-Aspartate 4-semialdehyde + NADPH + H+ (R01775, EC 1.1.1.3). Catalysed by bifunctional aspartokinase / homoserine dehydrogenase 1: Shew_1079; bifunctional aspartokinase / homoserine dehydrogenase 2: Shew_0521.
4. L-Homoserine <=> O-Succinyl-L-homoserine. Succinyl-CoA + L-Homoserine <=> CoA + O-Succinyl-L-homoserine (R01777, EC 2.3.1.46). Catalysed by homoserine O-succinyltransferase/O-acetyltransferase: Shew_2551.
5. O-Succinyl-L-homoserine <=> L-Cystathionine. O-Succinyl-L-homoserine + L-Cysteine <=> L-Cystathionine + Succinate (R03260, EC 2.5.1.48). Catalysed by cystathionine gamma-synthase: Shew_0520.
6. From the product of step 3: L-Homoserine <=> O-Phospho-L-homoserine. ATP + L-Homoserine <=> ADP + O-Phospho-L-homoserine (R01771, EC 2.7.1.39). Catalysed by homoserine kinase: Shew_1080.
7. O-Phospho-L-homoserine <=> L-Cystathionine. Reaction R13363. No gene is listed for this step.
8. L-Cystathionine <=> L-Homocysteine. L-Cystathionine + H2O <=> L-Homocysteine + Ammonia + Pyruvate (R01286, EC 4.4.1.13). Catalysed by cysteine-S-conjugate beta-lyase: Shew_1789.
9. L-Homocysteine <=> L-Methionine. 5-Methyltetrahydrofolate + L-Homocysteine <=> Tetrahydrofolate + L-Methionine (R00946, EC 2.1.1.13). Catalysed by 5-methyltetrahydrofolate--homocysteine methyltransferase: Shew_0710. Alternatively: 5-Methyltetrahydropteroyltri-L-glutamate + L-Homocysteine <=> Tetrahydropteroyltri-L-glutamate + L-Methionine (R04405, EC 2.1.1.14). Catalysed by 5-methyltetrahydropteroyltriglutamate--homocysteine methyltransferase: Shew_2986.

[Reaction sequence 13]
1. Cob(II)yrinate a,c diamide <=> Adenosyl cobyrinate a,c diamide. 2 ATP + 2 Cob(II)yrinate a,c diamide + [Reduced NADPH---hemoprotein reductase] <=> 2 Triphosphate + 2 Adenosyl cobyrinate a,c diamide + [Oxidized NADPH---hemoprotein reductase] (R12184, EC 2.5.1.17). Catalysed by cob(I)alamin adenosyltransferase: Shew_0718.
2. Adenosyl cobyrinate a,c diamide <=> Adenosyl cobyrinate hexaamide. Adenosyl cobyrinate a,c diamide + 4 L-Glutamine + 4 ATP + 4 H2O <=> Adenosyl cobyrinate hexaamide + 4 L-Glutamate + 4 Orthophosphate + 4 ADP (R05225, EC 6.3.5.10). Catalysed by adenosylcobyric acid synthase: Shew_0717.
3. Adenosyl cobyrinate hexaamide <=> Adenosyl cobinamide. ATP + Adenosyl cobyrinate hexaamide + (R)-1-Aminopropan-2-ol <=> ADP + Orthophosphate + Adenosyl cobinamide (R07302, EC 6.3.1.10). Catalysed by adenosylcobinamide-phosphate synthase: Shew_1026.
4. Adenosyl cobinamide <=> Adenosyl cobinamide phosphate. Adenosyl cobinamide + ATP <=> Adenosyl cobinamide phosphate + ADP (R05221, EC 2.7.1.156). Catalysed by adenosylcobinamide kinase / adenosylcobinamide-phosphate guanylyltransferase: Shew_0716. Alternatively: Adenosyl cobinamide + GTP <=> Adenosyl cobinamide phosphate + GDP (R06558, EC 2.7.1.156). Catalysed by adenosylcobinamide kinase / adenosylcobinamide-phosphate guanylyltransferase: Shew_0716.
  Alternative to steps 3-4: Adenosyl cobyrinate hexaamide <=> Adenosyl cobinamide phosphate. Adenosyl cobyrinate hexaamide + D-1-Aminopropan-2-ol O-phosphate + ATP <=> Adenosyl cobinamide phosphate + ADP + Orthophosphate (R06529, EC 6.3.1.10). Catalysed by adenosylcobinamide-phosphate synthase: Shew_1026.
5. Adenosyl cobinamide phosphate <=> Adenosine-GDP-cobinamide. Adenosyl cobinamide phosphate + GTP <=> Adenosine-GDP-cobinamide + Diphosphate (R05222, EC 2.7.7.62). Catalysed by adenosylcobinamide kinase / adenosylcobinamide-phosphate guanylyltransferase: Shew_0716.
6. New starting compound: Dimethylbenzimidazole <=> N1-(5-Phospho-alpha-D-ribosyl)-5,6-dimethylbenzimidazole. Nicotinate D-ribonucleotide + Dimethylbenzimidazole <=> Nicotinate + N1-(5-Phospho-alpha-D-ribosyl)-5,6-dimethylbenzimidazole + H+ (R04148, EC 2.4.2.21). Catalysed by nicotinate-nucleotide--dimethylbenzimidazole phosphoribosyltransferase: Shew_0714.
7. N1-(5-Phospho-alpha-D-ribosyl)-5,6-dimethylbenzimidazole <=> alpha-Ribazole. N1-(5-Phospho-alpha-D-ribosyl)-5,6-dimethylbenzimidazole + H2O <=> alpha-Ribazole + Orthophosphate (R04594, EC 3.1.3.73). Catalysed by alpha-ribazole phosphatase: Shew_0711.
8. Adenosine-GDP-cobinamide + alpha-Ribazole <=> Cobamide coenzyme. Cobamide coenzyme + GMP <=> Adenosine-GDP-cobinamide + alpha-Ribazole (R05223, EC 2.7.8.26). Catalysed by adenosylcobinamide-GDP ribazoletransferase: Shew_0715.

[Reaction sequence 14]
1. GTP <=> 2,5-Diamino-6-(5-phospho-D-ribosylamino)pyrimidin-4(3H)-one. GTP + 4 H2O <=> Formate + 2,5-Diamino-6-(5-phospho-D-ribosylamino)pyrimidin-4(3H)-one + 2 Orthophosphate (R00425, EC 3.5.4.25). Catalysed by GTP cyclohydrolase II: Shew_2446; 3,4-dihydroxy 2-butanone 4-phosphate synthase / GTP cyclohydrolase II: Shew_1189.
2. 2,5-Diamino-6-(5-phospho-D-ribosylamino)pyrimidin-4(3H)-one <=> 5-Amino-6-(5'-phosphoribosylamino)uracil. 2,5-Diamino-6-(5-phospho-D-ribosylamino)pyrimidin-4(3H)-one + H2O <=> 5-Amino-6-(5'-phosphoribosylamino)uracil + Ammonia (R03459, EC 3.5.4.26). Catalysed by diaminohydroxyphosphoribosylaminopyrimidine deaminase / 5-amino-6-(5-phosphoribosylamino)uracil reductase: Shew_1187, Shew_1306.
3. 5-Amino-6-(5'-phosphoribosylamino)uracil <=> 5-Amino-6-(5'-phospho-D-ribitylamino)uracil. 5-Amino-6-(5'-phospho-D-ribitylamino)uracil + NADP+ <=> 5-Amino-6-(5'-phosphoribosylamino)uracil + NADPH + H+ (R03458, EC 1.1.1.193). Catalysed by diaminohydroxyphosphoribosylaminopyrimidine deaminase / 5-amino-6-(5-phosphoribosylamino)uracil reductase: Shew_1187, Shew_1306.
4. 5-Amino-6-(5'-phospho-D-ribitylamino)uracil <=> 5-Amino-6-(1-D-ribitylamino)uracil. 5-Amino-6-(5'-phospho-D-ribitylamino)uracil + H2O <=> 5-Amino-6-(1-D-ribitylamino)uracil + Orthophosphate (R07280, EC 3.1.3.104). Catalysed by FMN hydrolase / 5-amino-6-(5-phospho-D-ribitylamino)uracil phosphatase: Shew_0326.
5. New starting compound: D-Ribulose 5-phosphate <=> L-3,4-Dihydroxybutan-2-one 4-phosphate. D-Ribulose 5-phosphate <=> L-3,4-Dihydroxybutan-2-one 4-phosphate + Formate (R07281, EC 4.1.99.12). Catalysed by 3,4-dihydroxy 2-butanone 4-phosphate synthase: Shew_0040; 3,4-dihydroxy 2-butanone 4-phosphate synthase / GTP cyclohydrolase II: Shew_1189.
6. 5-Amino-6-(1-D-ribitylamino)uracil + L-3,4-Dihydroxybutan-2-one 4-phosphate <=> 6,7-Dimethyl-8-(D-ribityl)lumazine. 5-Amino-6-(1-D-ribitylamino)uracil + L-3,4-Dihydroxybutan-2-one 4-phosphate <=> 6,7-Dimethyl-8-(D-ribityl)lumazine + 2 H2O + Orthophosphate (R04457, EC 2.5.1.78). Catalysed by 6,7-dimethyl-8-ribityllumazine synthase: Shew_1190.
7. 6,7-Dimethyl-8-(D-ribityl)lumazine <=> Riboflavin. 2 6,7-Dimethyl-8-(D-ribityl)lumazine <=> Riboflavin + 5-Amino-6-(1-D-ribitylamino)uracil (R00066, EC 2.5.1.9). Catalysed by riboflavin synthase: Shew_1188, Shew_2036.
8. Riboflavin <=> FMN. ATP + Riboflavin <=> ADP + FMN (R00549, EC 2.7.1.26). Catalysed by riboflavin kinase / FMN adenylyltransferase: Shew_1098.
9. FMN <=> FAD. ATP + FMN <=> Diphosphate + FAD (R00161, EC 2.7.7.2). Catalysed by riboflavin kinase / FMN adenylyltransferase: Shew_1098.

[Reaction sequence 15]
1. L-Leucine <=> 4-Methyl-2-oxopentanoate. L-Leucine + 2-Oxoglutarate <=> 4-Methyl-2-oxopentanoate + L-Glutamate (R01090, EC 2.6.1.42). Catalysed by branched-chain amino acid aminotransferase: Shew_0278, Shew_0291.
2. 4-Methyl-2-oxopentanoate + Enzyme N6-(lipoyl)lysine => [Dihydrolipoyllysine-residue (2-methylpropanoyl)transferase] S-(3-methylbutanoyl)dihydrolipoyllysine. 4-Methyl-2-oxopentanoate + Thiamin diphosphate <=> 3-Methyl-1-hydroxybutyl-ThPP + CO2 (R07601, EC 1.2.4.4). Catalysed by 2-oxoisovalerate dehydrogenase E1 component subunit alpha: Shew_1925; 2-oxoisovalerate dehydrogenase E1 component subunit beta: Shew_1926; 2-oxoisovalerate dehydrogenase E1 component: Shew_0901. Then: 3-Methyl-1-hydroxybutyl-ThPP + Enzyme N6-(lipoyl)lysine <=> [Dihydrolipoyllysine-residue (2-methylpropanoyl)transferase] S-(3-methylbutanoyl)dihydrolipoyllysine + Thiamin diphosphate (R07602, EC 1.2.4.4). Catalysed by 2-oxoisovalerate dehydrogenase E1 component subunit alpha: Shew_1925; 2-oxoisovalerate dehydrogenase E1 component subunit beta: Shew_1926; 2-oxoisovalerate dehydrogenase E1 component: Shew_0901.
3. [Dihydrolipoyllysine-residue (2-methylpropanoyl)transferase] S-(3-methylbutanoyl)dihydrolipoyllysine <=> 3-Methylbutanoyl-CoA + Enzyme N6-(dihydrolipoyl)lysine. 3-Methylbutanoyl-CoA + Enzyme N6-(dihydrolipoyl)lysine <=> CoA + [Dihydrolipoyllysine-residue (2-methylpropanoyl)transferase] S-(3-methylbutanoyl)dihydrolipoyllysine (R04097, EC 2.3.1.168). Catalysed by 2-oxoisovalerate dehydrogenase E2 component (dihydrolipoyl transacylase): Shew_1927.
4. Enzyme N6-(dihydrolipoyl)lysine <=> Enzyme N6-(lipoyl)lysine. Reaction R07618 (Shew_3429), as in step 6 of reaction sequence 3.
5. From the product of step 3: 3-Methylbutanoyl-CoA <=> 3-Methylcrotonyl-CoA. 3-Methylbutanoyl-CoA + FAD <=> 3-Methylcrotonyl-CoA + FADH2 (R04095, EC 1.3.8.4, 1.3.8.7). Catalysed by acyl-CoA dehydrogenase: Shew_2860; isovaleryl-CoA dehydrogenase: Shew_2570.
6. 3-Methylcrotonyl-CoA <=> 3-Methylglutaconyl-CoA. ATP + 3-Methylcrotonyl-CoA + HCO3- <=> ADP + Orthophosphate + 3-Methylglutaconyl-CoA (R04138, EC 6.4.1.4). Catalysed by 3-methylcrotonyl-CoA carboxylase alpha subunit: Shew_2573; 3-methylcrotonyl-CoA carboxylase beta subunit: Shew_2571.
7. 3-Methylglutaconyl-CoA <=> (S)-3-Hydroxy-3-methylglutaryl-CoA. (S)-3-Hydroxy-3-methylglutaryl-CoA <=> 3-Methylglutaconyl-CoA + H2O (R02085, EC 4.2.1.18). Catalysed by methylglutaconyl-CoA hydratase: Shew_2572.
8. (S)-3-Hydroxy-3-methylglutaryl-CoA <=> Acetoacetate. (S)-3-Hydroxy-3-methylglutaryl-CoA <=> Acetyl-CoA + Acetoacetate (R01360, EC 4.1.3.4). Catalysed by hydroxymethylglutaryl-CoA lyase: Shew_2574.

[Reaction sequence 16]
1. Chorismate <=> Isochorismate (R01717, EC 5.4.4.2). Catalysed by menaquinone-specific isochorismate synthase: Shew_3677.
2. Isochorismate <=> 2-Succinyl-5-enolpyruvyl-6-hydroxy-3-cyclohexene-1-carboxylate. Isochorismate + 2-Oxoglutarate <=> 2-Succinyl-5-enolpyruvyl-6-hydroxy-3-cyclohexene-1-carboxylate + CO2 (R08165, EC 2.2.1.9). Catalysed by 2-succinyl-5-enolpyruvyl-6-hydroxy-3-cyclohexene-1-carboxylate synthase: Shew_1408, Shew_3599.
3. 2-Succinyl-5-enolpyruvyl-6-hydroxy-3-cyclohexene-1-carboxylate <=> (1R,6R)-6-Hydroxy-2-succinylcyclohexa-2,4-diene-1-carboxylate. 2-Succinyl-5-enolpyruvyl-6-hydroxy-3-cyclohexene-1-carboxylate <=> (1R,6R)-6-Hydroxy-2-succinylcyclohexa-2,4-diene-1-carboxylate + Pyruvate (R08166, EC 4.2.99.20). Catalysed by 2-succinyl-6-hydroxy-2,4-cyclohexadiene-1-carboxylate synthase: Shew_3600.
4. (1R,6R)-6-Hydroxy-2-succinylcyclohexa-2,4-diene-1-carboxylate <=> 2-Succinylbenzoate. 2-Succinylbenzoate + H2O <=> (1R,6R)-6-Hydroxy-2-succinylcyclohexa-2,4-diene-1-carboxylate (R04031, EC 4.2.1.113). Catalysed by o-succinylbenzoate synthase: Shew_3601.
5. 2-Succinylbenzoate <=> 2-Succinylbenzoyl-CoA. ATP + 2-Succinylbenzoate + CoA <=> AMP + Diphosphate + 2-Succinylbenzoyl-CoA (R04030, EC 6.2.1.26). Catalysed by o-succinylbenzoate---CoA ligase: Shew_3602.
6. 2-Succinylbenzoyl-CoA <=> 1,4-Dihydroxy-2-naphthoyl-CoA. 2-Succinylbenzoyl-CoA <=> 1,4-Dihydroxy-2-naphthoyl-CoA + H2O (R07263, EC 4.1.3.36). Catalysed by naphthoate synthase: Shew_3814.
7. 1,4-Dihydroxy-2-naphthoyl-CoA <=> 1,4-Dihydroxy-2-naphthoate. 1,4-Dihydroxy-2-naphthoyl-CoA + H2O <=> 1,4-Dihydroxy-2-naphthoate + CoA (R07262, EC 3.1.2.28). Catalysed by 1,4-dihydroxy-2-naphthoyl-CoA hydrolase: Shew_3192.
8. 1,4-Dihydroxy-2-naphthoate + all-trans-Polyprenyl diphosphate <=> Demethylmenaquinol. all-trans-Polyprenyl diphosphate + 1,4-Dihydroxy-2-naphthoate <=> Demethylmenaquinol + Diphosphate + CO2 (R10757, EC 2.5.1.74). Catalysed by 1,4-dihydroxy-2-naphthoate polyprenyltransferase: Shew_2558.
9. Demethylmenaquinol <=> Menaquinol. Demethylmenaquinol + S-Adenosyl-L-methionine <=> Menaquinol + S-Adenosyl-L-homocysteine (R09736, EC 2.1.1.163). Catalysed by demethylmenaquinone methyltransferase / 2-methoxy-6-polyprenyl-1,4-benzoquinol methylase: Shew_3373.

[Reaction sequence 17]
1. Chorismate <=> 4-Hydroxybenzoate. 4-Hydroxybenzoate + Pyruvate <=> Chorismate (R01302, EC 4.1.3.40). Catalysed by chorismate lyase: Shew_3743.
2. 4-Hydroxybenzoate + all-trans-Polyprenyl diphosphate <=> 4-Hydroxy-3-polyprenylbenzoate. all-trans-Polyprenyl diphosphate + 4-Hydroxybenzoate <=> 4-Hydroxy-3-polyprenylbenzoate + Diphosphate (R05000, EC 2.5.1.39). Catalysed by 4-hydroxybenzoate polyprenyltransferase: Shew_3384.
3. 4-Hydroxy-3-polyprenylbenzoate <=> 2-Polyprenylphenol. 2-Polyprenylphenol + CO2 <=> 4-Hydroxy-3-polyprenylbenzoate (R04985, EC 4.1.1.98). Catalysed by 4-hydroxy-3-polyprenylbenzoate decarboxylase: Shew_0360; flavin prenyltransferase: Shew_3143.
4. 2-Polyprenylphenol <=> 2-Polyprenyl-6-hydroxyphenol. 2-Polyprenylphenol + NADPH + H+ + Oxygen <=> 2-Polyprenyl-6-hydroxyphenol + NADP+ + H2O (R08768, EC 1.14.13.240). Catalysed by 2-polyprenylphenol 6-hydroxylase: Shew_3065.
5. 2-Polyprenyl-6-hydroxyphenol <=> 2-Polyprenyl-6-methoxyphenol. 2-Polyprenyl-6-hydroxyphenol + S-Adenosyl-L-methionine <=> 2-Polyprenyl-6-methoxyphenol + S-Adenosyl-L-homocysteine (R08769, EC 2.1.1.222). Catalysed by 2-polyprenyl-6-hydroxyphenyl methylase / 3-demethylubiquinone-9 3-methyltransferase: Shew_1948, Shew_3858.
6. 2-Polyprenyl-6-methoxyphenol <=> 2-Methoxy-6-all-trans-polyprenyl-1,4-benzoquinol. 2-Polyprenyl-6-methoxyphenol + Oxygen <=> 2-Methoxy-6-all-trans-polyprenyl-1,4-benzoquinol + H2O (R12658, EC 1.14.13.-). Catalysed by 2-octaprenyl-6-methoxyphenol hydroxylase: Shew_3066.
7. 2-Methoxy-6-all-trans-polyprenyl-1,4-benzoquinol <=> 5-Methoxy-2-methyl-3-(all-trans-polyprenyl)benzene-1,4-diol. S-Adenosyl-L-methionine + 2-Methoxy-6-all-trans-polyprenyl-1,4-benzoquinol <=> S-Adenosyl-L-homocysteine + 5-Methoxy-2-methyl-3-(all-trans-polyprenyl)benzene-1,4-diol (R09737, EC 2.1.1.201). Catalysed by demethylmenaquinone methyltransferase / 2-methoxy-6-polyprenyl-1,4-benzoquinol methylase: Shew_3373.

Name of this pathway: Metabolic pathways - Shewanella loihica
KEGG pathway slo01100
